One subsystem of AGORA2 Acinetobacter baumannii AB TG2018, a genome-scale metabolic model of Acinetobacter baumannii AB TG2018, version 2.01: 7 reactions and 9 genes.

1. N-acetylglutamate synthase, EC 2.3.1.1
   Acetyl-CoA + L-glutamate → N-acetyl-L-glutamate(2-) + CoA + H+  (cytosol)
   Genes: 1221274.3.1372_1.peg or 1221274.3.2509_1.peg or 1221274.3.596_19_1.peg or 1221274.3.596_19_1.peg

2. Acetylornithine deacetylase, reversible, EC 3.5.1.14, 3.5.1.16
   N(2)-acetyl-L-ornithine + H2O ⇌ Acetate + Ornithine  (cytosol)
   Genes: 1221274.3.1728_10.peg or 1221274.3.1749_8.peg or 1221274.3.2541_10.peg or 1221274.3.3611_14.peg

3. ornithine carbamoyltransferase, EC 2.1.3.3
   Carbamoyl phosphate + Ornithine ⇌ L-citrulline + H+ + phosphate  (cytosol)
   Genes: 1221274.3.131_21.peg

4. Ornithine Decarboxylase, EC 4.1.1.17
   H+ + Ornithine → CO2 + Putrescine  (cytosol)

5. Spermidine Synthase, EC 2.5.1.16
   S-Adenosylmethioninamine + Putrescine → 5-Methylthioadenosine + H+ + Spermidine  (cytosol)

6. N-acetyl-g-glutamyl-phosphate reductase, EC 1.2.1.38
   2-acetamido-5-oxopentanoate + NADP+ + phosphate ⇌ N-acetyl-L-gamma-glutamyl phosphate(3-) + H+ + NADPH  (cytosol)
   Genes: 1221274.3.17.peg

7. L-Glutamate 5-Semialdehyde Dehydratase (Spontaneous)
   L-Glutamate 5-semialdehyde → 1-Pyrroline-5-carboxylate + H2O + H+  (cytosol)

Subsystem: Urea cycle